Leptolyngbya_sp.O-77 (paromita98/RECONSTRUCTION-OF-GENOME-SCALE-METABOLIC-MODEL): ceramide degradation by alpha-oxidation
Organism: an organism or community that the file does not name
56 reactions and 11 genes.

1. 2,5-dioxopentanoate:NADP+ 5-oxidoreductase, EC 1.2.1.26
   H2O + NADP + 2,5-Dioxopentanoate <-> 2 H+ + 2-Oxoglutarate + NADPH  (cytosol)
   Genes: NZ_AP017367_1_1610147_1608759 or NZ_AP017367_1_2937659_2939098 or NZ_AP017367_1_3377048_3378463 or NZ_AP017367_1_3406301_3404772 or NZ_AP017367_1_834829_833447
   KEGG R00264; MetaNetX MNXR106443

2. Acetaldehyde:NAD+ oxidoreductase, EC 1.2.1.5
   H2O + NAD + Acetaldehyde -> 2 H+ + NADH + Acetate  (cytosol)
   Genes: NZ_AP017367_1_1610147_1608759 or NZ_AP017367_1_2937653_2939086 or NZ_AP017367_1_3377051_3378466 or NZ_AP017367_1_3406301_3404772 or NZ_AP017367_1_834829_833447
   KEGG R00710; MetaNetX MNXR95749

3. 3-aminopropanal:NAD+ oxidoreductase, EC 1.2.1.5
   2 H+ + NADH + beta-Alanine <-> H2O + NAD + 3-Aminopropanal  (cytosol)
   Genes: NZ_AP017367_1_1610147_1608759 or NZ_AP017367_1_2937653_2939086 or NZ_AP017367_1_3377051_3378466 or NZ_AP017367_1_3406301_3404772 or NZ_AP017367_1_834844_833453
   KEGG R00904; MetaNetX MNXR95748

4. Butanoate:CoA ligase (AMP-forming), EC 6.2.1.2, 6.2.1.3
   ATP + CoA + Butyrate -> PPi + H+ + AMP + Butyryl-CoA  (cytosol)
   Genes: NZ_AP017367_1_2399742_2401505
   KEGG R01176; MetaNetX MNXR106852

5. Palmitate:CoA ligase (AMP-forming), EC 6.2.1.2, 6.2.1.3
   ATP + CoA + Palmitate -> PPi + H+ + AMP + Palmitoyl-CoA  (cytosol)
   Genes: NZ_AP017367_1_2399742_2401505
   KEGG R01280; MetaNetX MNXR99153

6. D-Glyceraldehyde:NAD+ oxidoreductase, EC 1.2.1.3, 1.1.1.70
   H2O + NAD + D-Glyceraldehyde -> 2 H+ + NADH + Glycerate  (cytosol)
   Genes: NZ_AP017367_1_1610147_1608759 or NZ_AP017367_1_2937653_2939086 or NZ_AP017367_1_3377048_3378463 or NZ_AP017367_1_3406301_3404772 or NZ_AP017367_1_834829_833447
   KEGG R01752; MetaNetX MNXR100310

7. 4-Aminobutyraldehyde:NAD+ oxidoreductase, EC 1.2.1.3, 1.1.1.70
   H2O + NADP + 4-Aminobutanal -> 2 H+ + NADPH + GABA  (cytosol)
   Genes: NZ_AP017367_1_1610147_1608759 or NZ_AP017367_1_2937653_2939086 or NZ_AP017367_1_3377048_3378463 or NZ_AP017367_1_3406301_3404772 or NZ_AP017367_1_834829_833447
   KEGG R01986; MetaNetX MNXR94991

8. 4-aminobutanal:NAD+ 1-oxidoreductase, EC 1.2.1.19, 1.5.1.35
   H2O + NAD + 4-Aminobutanal -> 2 H+ + NADH + GABA  (cytosol)
   Genes: NZ_AP017367_1_1610147_1608759 or NZ_AP017367_1_2937653_2939086 or NZ_AP017367_1_3377048_3378463 or NZ_AP017367_1_3406301_3404772 or NZ_AP017367_1_834844_833453
   KEGG R02549; MetaNetX MNXR95191

9. Indole-3-acetaldehyde:NAD+ oxidoreductase, EC 1.2.1.3, 1.1.1.70
   H2O + NAD + Indoleacetaldehyde <-> 2 H+ + NADH + Indoleacetate  (cytosol)
   Genes: NZ_AP017367_1_1610147_1608759 or NZ_AP017367_1_2937653_2939086 or NZ_AP017367_1_3377048_3378463 or NZ_AP017367_1_3406301_3404772 or NZ_AP017367_1_834829_833447
   KEGG R02678; MetaNetX MNXR95744

10. 2-Propyn-1-al:NAD+ oxidoreductase, EC 1.2.1.3, 1.1.1.70
   H2O + NAD + 2-Propyn-1-al <-> 2 H+ + NADH + Propynoate  (cytosol)
   Genes: NZ_AP017367_1_1610147_1608759 or NZ_AP017367_1_2937653_2939086 or NZ_AP017367_1_3377048_3378463 or NZ_AP017367_1_3406301_3404772 or NZ_AP017367_1_834829_833447
   KEGG R02940; MetaNetX MNXR107839

11. D-Glucuronolactone:NAD+ oxidoreductase, EC 1.2.1.3, 1.1.1.70
   2 H2O + NAD + Glucurone -> 3 H+ + NADH + D-Glucarate  (cytosol)
   Genes: NZ_AP017367_1_1610147_1608759 or NZ_AP017367_1_2937653_2939086 or NZ_AP017367_1_3377048_3378463 or NZ_AP017367_1_3406301_3404772 or NZ_AP017367_1_834829_833447
   KEGG R02957; MetaNetX MNXR95753

12. 4-Trimethylammoniobutanal:NAD+ 1-oxidoreductase, EC 1.2.1.47
   H2O + NAD + 4-Trimethylammoniobutanal <-> 2 H+ + NADH + gamma-butyrobetaine  (cytosol)
   Genes: NZ_AP017367_1_1610186_1608744 or NZ_AP017367_1_2937653_2939086 or NZ_AP017367_1_3377036_3378457 or NZ_AP017367_1_3406301_3404772 or NZ_AP017367_1_834829_833447
   KEGG R03283; MetaNetX MNXR108074

13. 3,4-Dihydroxyphenylacetaldehyde:NAD+ oxidoreductase, EC 1.2.1.5
   H2O + NAD + Protocatechuatealdehyde <-> 2 H+ + NADH + Homoprotocatechuate  (cytosol)
   Genes: NZ_AP017367_1_1610147_1608759 or NZ_AP017367_1_2937653_2939086 or NZ_AP017367_1_3377051_3378466 or NZ_AP017367_1_3406301_3404772 or NZ_AP017367_1_834844_833453
   KEGG R03300; MetaNetX MNXR94831

14. (S)-Methylmalonate semialdehyde:NAD+ oxidoreductase, EC 1.2.1.3, 1.1.1.70
   H2O + NAD + 3-Oxo-2-methylpropanoate <-> 2 H+ + NADH + Methylmalonate  (cytosol)
   Genes: NZ_AP017367_1_1610147_1608759 or NZ_AP017367_1_2937653_2939086 or NZ_AP017367_1_3377048_3378463 or NZ_AP017367_1_3406301_3404772 or NZ_AP017367_1_834829_833447

15. Imidazole acetaldehyde:NAD+ oxidoreductase, EC 1.2.1.3, 1.1.1.70
   H2O + NAD + Imidazole acetaldehyde <-> 2 H+ + NADH + 4-Imidazoleacetate  (cytosol)
   Genes: NZ_AP017367_1_1610147_1608759 or NZ_AP017367_1_2937653_2939086 or NZ_AP017367_1_3377048_3378463 or NZ_AP017367_1_3406301_3404772 or NZ_AP017367_1_834829_833447
   KEGG R04065; MetaNetX MNXR95745

16. 3alpha,7alpha-Dihydroxy-5beta-cholestan-26-al:NAD+ oxidoreductase, EC 1.2.1.3, 1.1.1.70
   H2O + NAD + 3alpha,7alpha-Dihydroxy-5beta-cholestan-26-al <-> 2 H+ + NADH + 3alpha,7alpha-Dihydroxy-5beta-cholestanate  (cytosol)
   Genes: NZ_AP017367_1_1610147_1608759 or NZ_AP017367_1_2937653_2939086 or NZ_AP017367_1_3377048_3378463 or NZ_AP017367_1_3406301_3404772 or NZ_AP017367_1_834829_833447
   KEGG R04506; MetaNetX MNXR108934

17. 3,4-Dihydroxymandelaldehyde:NAD+ oxidoreductase, EC 1.2.1.5
   H2O + NAD + 3,4-Dihydroxymandelaldehyde <-> 2 H+ + NADH + Dihydroxymandelic acid  (cytosol)
   Genes: NZ_AP017367_1_1610147_1608759 or NZ_AP017367_1_2937653_2939086 or NZ_AP017367_1_3377051_3378466 or NZ_AP017367_1_3406301_3404772 or NZ_AP017367_1_834829_833447
   KEGG R04882; MetaNetX MNXR109188

18. 3-Methoxy-4-hydroxyphenylglycolaldehyde:NAD+ oxidoreductase, EC 1.2.1.5
   H2O + NAD + 3-Methoxy-4-hydroxyphenylglycolaldehyde <-> 2 H+ + NADH + Vanillylmandelic acid  (cytosol)
   Genes: NZ_AP017367_1_1610147_1608759 or NZ_AP017367_1_2937653_2939086 or NZ_AP017367_1_3377051_3378466 or NZ_AP017367_1_3406301_3404772 or NZ_AP017367_1_834829_833447
   KEGG R04891; MetaNetX MNXR109196

19. 5-Hydroxyindoleacetaldehyde:NAD+ oxidoreductase, EC 1.2.1.3, 1.1.1.70
   H2O + NAD + 5-Hydroxyindoleacetaldehyde <-> 2 H+ + NADH + 5-Hydroxyindoleacetate  (cytosol)
   Genes: NZ_AP017367_1_1610147_1608759 or NZ_AP017367_1_2937653_2939086 or NZ_AP017367_1_3377048_3378463 or NZ_AP017367_1_3406301_3404772 or NZ_AP017367_1_834829_833447
   KEGG R04903; MetaNetX MNXR109205

20. N4-Acetylaminobutanal:NAD+ oxidoreductase, EC 1.2.1.3, 1.1.1.70
   H2O + NAD + N4-Acetylaminobutanal <-> 2 H+ + NADH + 4-Acetamidobutanoate  (cytosol)
   Genes: NZ_AP017367_1_1610147_1608759 or NZ_AP017367_1_2937653_2939086 or NZ_AP017367_1_3377048_3378463 or NZ_AP017367_1_3406301_3404772 or NZ_AP017367_1_834829_833447
   KEGG R05050; MetaNetX MNXR101805

21. Chloroacetaldehyde:NAD+ oxidoreductase, EC 1.2.1.3, 1.1.1.70
   H2O + NAD + 2-Chloroethanal <-> 2 H+ + NADH + Chloroacetic acid  (cytosol)
   Genes: NZ_AP017367_1_1610147_1608759 or NZ_AP017367_1_2937653_2939086 or NZ_AP017367_1_3377048_3378463 or NZ_AP017367_1_3406301_3404772 or NZ_AP017367_1_834829_833447
   KEGG R05286; MetaNetX MNXR109457

22. Aldehyde:NAD+ oxidoreductase, EC 1.2.1.3, 1.1.1.70
   H2O + NAD + Perillaldehyde <-> 2 H+ + NADH + Perillic acid  (cytosol)
   Genes: NZ_AP017367_1_1610147_1608759 or NZ_AP017367_1_2937653_2939086 or NZ_AP017367_1_3377048_3378463 or NZ_AP017367_1_3406301_3404772 or NZ_AP017367_1_834829_833447
   KEGG R06366; MetaNetX MNXR110183

23. FACOAL140(ISO), EC 6.2.1.2, 6.2.1.3
   ATP + CoA + fa1 -> PPi + AMP + fa1coa  (cytosol)
   Genes: NZ_AP017367_1_2399742_2401505

24. FACOAL150(anteiso), EC 6.2.1.2, 6.2.1.3
   ATP + CoA + fa4 -> PPi + AMP + fa4coa  (cytosol)
   Genes: NZ_AP017367_1_2399742_2401505

25. FACOAL150(ISO), EC 6.2.1.2, 6.2.1.3
   ATP + CoA + fa3 -> PPi + AMP + fa3coa  (cytosol)
   Genes: NZ_AP017367_1_2399742_2401505

26. FACOAL160(ISO), EC 6.2.1.2, 6.2.1.3
   ATP + CoA + fa6 -> PPi + AMP + fa6coa  (cytosol)
   Genes: NZ_AP017367_1_2399742_2401505

27. FACOAL170(anteiso), EC 6.2.1.2, 6.2.1.3
   ATP + CoA + fa12 -> PPi + AMP + fa12coa  (cytosol)
   Genes: NZ_AP017367_1_2399742_2401505

28. FACOAL170(ISO), EC 6.2.1.2, 6.2.1.3
   ATP + CoA + fa11 -> PPi + AMP + fa11coa  (cytosol)
   Genes: NZ_AP017367_1_2399742_2401505

29. acyl-coenzyme A ligase, EC 6.2.1.2, 6.2.1.3
   ATP + CoA + Myristic acid -> PPi + H+ + AMP + Myristoyl-CoA  (cytosol)
   Genes: NZ_AP017367_1_2399742_2401505

30. fatty-acid-CoA ligase (decanoate transport via vectoral Co-A coupling), EC 6.2.1.2, 6.2.1.3
   ATP [cytosol] + CoA [cytosol] + H+ [extracellular space] + Decanoate [extracellular space] -> PPi [cytosol] + 2 H+ [cytosol] + AMP [cytosol] + Decanoyl-CoA [cytosol]
   Genes: NZ_AP017367_1_2399742_2401505

31. fatty-acid-CoA ligase (dodecanoate transport via vectoral Co-A coupling), EC 6.2.1.2, 6.2.1.3
   ATP [cytosol] + CoA [cytosol] + H+ [extracellular space] + ddca [extracellular space] -> PPi [cytosol] + 2 H+ [cytosol] + AMP [cytosol] + Lauroyl-CoA [cytosol]
   Genes: NZ_AP017367_1_2399742_2401505

32. fatty-acid-CoA ligase (tetradecanoate transport via vectoral Co-A coupling), EC 6.2.1.2, 6.2.1.3
   ATP [cytosol] + CoA [cytosol] + H+ [extracellular space] + Myristic acid [extracellular space] -> PPi [cytosol] + 2 H+ [cytosol] + AMP [cytosol] + Myristoyl-CoA [cytosol]
   Genes: NZ_AP017367_1_2399742_2401505

33. fatty-acid-CoA ligase (tetradecenoate transport via vectoral Co-A coupling), EC 6.2.1.2, 6.2.1.3
   ATP [cytosol] + CoA [cytosol] + H+ [extracellular space] + tetradecenoate [extracellular space] -> PPi [cytosol] + H+ [cytosol] + AMP [cytosol] + Tetradecenoyl-CoA [cytosol]
   Genes: NZ_AP017367_1_2399742_2401505

34. fatty-acid-CoA ligase (hexadecanoate transport via vectoral Co-A coupling), EC 6.2.1.2, 6.2.1.3
   ATP [cytosol] + CoA [cytosol] + H+ [extracellular space] + Palmitate [extracellular space] -> PPi [cytosol] + 2 H+ [cytosol] + AMP [cytosol] + Palmitoyl-CoA [cytosol]
   Genes: NZ_AP017367_1_2399742_2401505

35. fatty-acid-CoA ligase (hexadecenoate transport via vectoral Co-A coupling), EC 6.2.1.2, 6.2.1.3
   ATP [cytosol] + CoA [cytosol] + H+ [extracellular space] + hexadecenoate [extracellular space] -> PPi [cytosol] + H+ [cytosol] + AMP [cytosol] + Hexadecenoyl-CoA [cytosol]
   Genes: NZ_AP017367_1_2399742_2401505

36. fatty-acid-CoA ligase (octadecanoate transport via vectoral Co-A coupling), EC 6.2.1.2, 6.2.1.3
   ATP [cytosol] + CoA [cytosol] + H+ [extracellular space] + ocdca [extracellular space] -> PPi [cytosol] + 2 H+ [cytosol] + AMP [cytosol] + strcoa [cytosol]
   Genes: NZ_AP017367_1_2399742_2401505

37. fatty-acid-CoA ligase (octadecenoate transport via vectoral Co-A coupling), EC 6.2.1.2, 6.2.1.3
   ATP [cytosol] + CoA [cytosol] + H+ [extracellular space] + octadecenoate [extracellular space] -> PPi [cytosol] + H+ [cytosol] + AMP [cytosol] + Octadecenoyl-CoA [cytosol]
   Genes: NZ_AP017367_1_2399742_2401505

38. fatty-acid-CoA ligase (hexanoate transport via vectoral Co-A coupling), EC 6.2.1.2, 6.2.1.3
   ATP [cytosol] + CoA [cytosol] + H+ [extracellular space] + Hexanoate [extracellular space] -> PPi [cytosol] + 2 H+ [cytosol] + AMP [cytosol] + Hexanoyl-CoA [cytosol]
   Genes: NZ_AP017367_1_2399742_2401505

39. fatty-acid-CoA ligase (octanoate transport via vectoral Co-A coupling), EC 6.2.1.2, 6.2.1.3
   ATP [cytosol] + CoA [cytosol] + H+ [extracellular space] + octanoate [extracellular space] -> PPi [cytosol] + 2 H+ [cytosol] + AMP [cytosol] + Octanoyl-CoA [cytosol]
   Genes: NZ_AP017367_1_2399742_2401505

40. fatty-acid--CoA ligase (octadecynoate), EC 6.2.1.2, 6.2.1.3
   ATP + CoA + octadecynoate -> PPi + AMP + Octadecynoyl-CoA  (cytosol)
   Genes: NZ_AP017367_1_2399742_2401505

41. acyl-coenzyme A ligase, EC 6.2.1.2, 6.2.1.3
   ATP + CoA + ocdca -> PPi + H+ + AMP + strcoa  (cytosol)
   Genes: NZ_AP017367_1_2399742_2401505
   MetaNetX MNXR99164

42. acyl-coenzyme A ligase, EC 6.2.1.2, 6.2.1.3
   ATP + CoA + ddca -> PPi + H+ + AMP + Lauroyl-CoA  (cytosol)
   Genes: NZ_AP017367_1_2399742_2401505
   MetaNetX MNXR120051

43. fatty-acid--CoA ligase (decanoate), peroxisomal, EC 6.2.1.2, 6.2.1.3
   ATP + CoA + Decanoate -> PPi + H+ + AMP + Decanoyl-CoA  (cytosol)
   Genes: NZ_AP017367_1_2399742_2401505
   MetaNetX MNXR118203

44. 1-octanal dehydrogenase (NAD+), EC 1.2.1.3, 1.1.1.70
   H2O + NAD + octanal <-> 2 H+ + NADH + octanoate  (cytosol)
   Genes: NZ_AP017367_1_1610147_1608759 or NZ_AP017367_1_2937653_2939086 or NZ_AP017367_1_3377048_3378463 or NZ_AP017367_1_3406301_3404772 or NZ_AP017367_1_834829_833447
   MetaNetX MNXR95760

45. octanoyl-CoA ligase, EC 6.2.1.2, 6.2.1.3
   ATP + CoA + octanoate -> PPi + H+ + AMP + Octanoyl-CoA  (cytosol)
   Genes: NZ_AP017367_1_2399742_2401505
   MetaNetX MNXR99205

46. fatty aldehyde dehydrogenase, EC 1.2.1.3, 1.1.1.70
   H2O + NAD + 1-Octanal <-> 2 H+ + NADH + octanoate  (cytosol)
   Genes: NZ_AP017367_1_1610147_1608759 or NZ_AP017367_1_2937653_2939086 or NZ_AP017367_1_3377048_3378463 or NZ_AP017367_1_3406301_3404772 or NZ_AP017367_1_834829_833447

47. fatty-acid--CoA ligase (Iso-C16:1), EC 6.2.1.2, 6.2.1.3
   ATP + CoA + Fatty acid (Iso-C16:1) <-> PPi + H+ + AMP + Iso-C16:1 CoA  (cytosol)
   Genes: NZ_AP017367_1_2399742_2401505

48. fatty-acid--CoA ligase (anteiso-C17:1), EC 6.2.1.2, 6.2.1.3
   ATP + CoA + Fatty acid (Anteiso-C17:1) <-> PPi + H+ + AMP + Anteiso-C17:1 CoA  (cytosol)
   Genes: NZ_AP017367_1_2399742_2401505

49. fatty-acid--CoA ligase (Iso-C17:1), EC 6.2.1.2, 6.2.1.3
   ATP + CoA + Fatty acid (Iso-C17:1) <-> PPi + H+ + AMP + Iso-C17:1 CoA  (cytosol)
   Genes: NZ_AP017367_1_2399742_2401505

50. fatty-acid--CoA ligase (Iso-C14:0), EC 6.2.1.2, 6.2.1.3
   ATP + CoA + fa1 -> PPi + AMP + Iso-C14:0 CoA  (cytosol)
   Genes: NZ_AP017367_1_2399742_2401505

51. fatty-acid--CoA ligase (anteiso-C15:0), EC 6.2.1.2, 6.2.1.3
   ATP + CoA + fa4 -> PPi + AMP + Anteiso-C15:0 CoA  (cytosol)
   Genes: NZ_AP017367_1_2399742_2401505

52. fatty-acid--CoA ligase (Iso-C15:0), EC 6.2.1.2, 6.2.1.3
   ATP + CoA + fa3 -> PPi + AMP + Iso-C15:0 CoA  (cytosol)
   Genes: NZ_AP017367_1_2399742_2401505

53. fatty-acid--CoA ligase (Iso-C16:0), EC 6.2.1.2, 6.2.1.3
   ATP + CoA + fa6 -> PPi + AMP + Iso-C16:0 CoA  (cytosol)
   Genes: NZ_AP017367_1_2399742_2401505

54. fatty-acid--CoA ligase (Iso-C17:0), EC 6.2.1.2, 6.2.1.3
   ATP + CoA + fa11 -> PPi + AMP + Iso-C17:0 CoA  (cytosol)
   Genes: NZ_AP017367_1_2399742_2401505

55. acyl coa transferase (c18:1(c9)), EC 6.2.1.2, 6.2.1.3
   ATP + CoA + Oleate -> PPi + H+ + AMP + cis-octadec-9-enoyl-coa  (cytosol)
   Genes: NZ_AP017367_1_2399742_2401505
   MetaNetX MNXR122919

56. 3-Butyn-1-al:NAD+ oxidoreductase, EC 1.2.1.3, 1.1.1.70
   H2O + NAD + 3-Butyn-1-al <-> 2 H+ + NADH + 3-Butynoate  (cytosol)
   Genes: NZ_AP017367_1_1610147_1608759 or NZ_AP017367_1_2937653_2939086 or NZ_AP017367_1_3377048_3378463 or NZ_AP017367_1_3406301_3404772 or NZ_AP017367_1_834829_833447